Fatty acid metabolism - Yersinia pestis Harbin 35 (biovar Medievalis)
KEGG pathway yph01212
Organism: Yersinia pestis Harbin 35 (biovar Medievalis) (Prokaryotes > Bacteria > Enterobacteria > Yersinia)
The steps and any description are KEGG's general ones. This genome's genes are matched to them by orthology.
Class: Pathway map

Fatty acid biosynthesis, elongation (module M00083, complete in this genome)
(1) Acetyl-[acyl-carrier protein] + Malonyl-[acyl-carrier protein] => Acetoacetyl-[acp]. Acetyl-[acyl-carrier protein] + Malonyl-[acyl-carrier protein] <=> Acetoacetyl-[acp] + CO2 + Acyl-carrier protein (R04355, EC 2.3.1.179, 2.3.1.41). Catalysed by 3-oxoacyl-[acyl-carrier-protein] synthase I: fabB (YPC_1509), YPC_2702; 3-oxoacyl-[acyl-carrier-protein] synthase II: fabF (YPC_1698), YPC_2735.
(2) Acetoacetyl-[acp] => (3R)-3-Hydroxybutanoyl-[acyl-carrier protein]. (3R)-3-Hydroxybutanoyl-[acyl-carrier protein] + NADP+ <=> Acetoacetyl-[acp] + NADPH + H+ (R04533, EC 1.1.1.100). Catalysed by 3-oxoacyl-[acyl-carrier protein] reductase: fabG (YPC_1696), YPC_2701.
(3) (3R)-3-Hydroxybutanoyl-[acyl-carrier protein] => But-2-enoyl-[acyl-carrier protein]. (3R)-3-Hydroxybutanoyl-[acyl-carrier protein] <=> But-2-enoyl-[acyl-carrier protein] + H2O (R04428, EC 4.2.1.59). Catalysed by 3-hydroxyacyl-[acyl-carrier protein] dehydratase / trans-2-decenoyl-[acyl-carrier protein] isomerase: fabA (YPC_2731); 3-hydroxyacyl-[acyl-carrier-protein] dehydratase: fabZ (YPC_1094), YPC_2703.
(4) But-2-enoyl-[acyl-carrier protein] => Butyryl-[acp]. Butyryl-[acp] + NAD+ <=> But-2-enoyl-[acyl-carrier protein] + NADH + H+ (R04429, EC 1.3.1.9). Catalysed by enoyl-[acyl-carrier protein] reductase / trans-2-enoyl-CoA reductase (NAD+): YPC_4625.
(5) Butyryl-[acp] + Malonyl-[acyl-carrier protein] => 3-Oxohexanoyl-[acp]. Butyryl-[acp] + Malonyl-[acyl-carrier protein] <=> 3-Oxohexanoyl-[acp] + CO2 + Acyl-carrier protein (R04952, EC 2.3.1.179, 2.3.1.41). Catalysed by 3-oxoacyl-[acyl-carrier-protein] synthase I: fabB, YPC_2702; 3-oxoacyl-[acyl-carrier-protein] synthase II: fabF, YPC_2735.
(6) 3-Oxohexanoyl-[acp] => (3R)-3-Hydroxyhexanoyl-[acyl-carrier protein]. (3R)-3-Hydroxyhexanoyl-[acyl-carrier protein] + NADP+ <=> 3-Oxohexanoyl-[acp] + NADPH + H+ (R04953, EC 1.1.1.100). Catalysed by 3-oxoacyl-[acyl-carrier protein] reductase: fabG, YPC_2701.
(7) (3R)-3-Hydroxyhexanoyl-[acyl-carrier protein] => trans-Hex-2-enoyl-[acp]. (3R)-3-Hydroxyhexanoyl-[acyl-carrier protein] <=> trans-Hex-2-enoyl-[acp] + H2O (R04954, EC 4.2.1.59). Catalysed by 3-hydroxyacyl-[acyl-carrier protein] dehydratase / trans-2-decenoyl-[acyl-carrier protein] isomerase: fabA; 3-hydroxyacyl-[acyl-carrier-protein] dehydratase: fabZ, YPC_2703.
(8) trans-Hex-2-enoyl-[acp] => Hexanoyl-[acp]. Hexanoyl-[acp] + NAD+ <=> trans-Hex-2-enoyl-[acp] + NADH + H+ (R04955, EC 1.3.1.9). Catalysed by enoyl-[acyl-carrier protein] reductase / trans-2-enoyl-CoA reductase (NAD+): YPC_4625.
(9) Hexanoyl-[acp] + Malonyl-[acyl-carrier protein] => 3-Oxooctanoyl-[acp]. Hexanoyl-[acp] + Malonyl-[acyl-carrier protein] <=> 3-Oxooctanoyl-[acp] + CO2 + Acyl-carrier protein (R04957, EC 2.3.1.179, 2.3.1.41). Catalysed by 3-oxoacyl-[acyl-carrier-protein] synthase I: fabB, YPC_2702; 3-oxoacyl-[acyl-carrier-protein] synthase II: fabF, YPC_2735.
(10) 3-Oxooctanoyl-[acp] => (3R)-3-Hydroxyoctanoyl-[acyl-carrier protein]. (3R)-3-Hydroxyoctanoyl-[acyl-carrier protein] + NADP+ <=> 3-Oxooctanoyl-[acp] + NADPH + H+ (R04536, EC 1.1.1.100). Catalysed by 3-oxoacyl-[acyl-carrier protein] reductase: fabG, YPC_2701.
(11) (3R)-3-Hydroxyoctanoyl-[acyl-carrier protein] => trans-Oct-2-enoyl-[acp]. (3R)-3-Hydroxyoctanoyl-[acyl-carrier protein] <=> trans-Oct-2-enoyl-[acp] + H2O (R04537, EC 4.2.1.59). Catalysed by 3-hydroxyacyl-[acyl-carrier protein] dehydratase / trans-2-decenoyl-[acyl-carrier protein] isomerase: fabA; 3-hydroxyacyl-[acyl-carrier-protein] dehydratase: fabZ, YPC_2703.
(12) trans-Oct-2-enoyl-[acp] => Octanoyl-[acp]. Octanoyl-[acp] + NAD+ <=> trans-Oct-2-enoyl-[acp] + NADH + H+ (R04958, EC 1.3.1.9). Catalysed by enoyl-[acyl-carrier protein] reductase / trans-2-enoyl-CoA reductase (NAD+): YPC_4625.
(13) Octanoyl-[acp] + Malonyl-[acyl-carrier protein] => 3-Oxodecanoyl-[acp]. Octanoyl-[acp] + Malonyl-[acyl-carrier protein] <=> 3-Oxodecanoyl-[acp] + CO2 + Acyl-carrier protein (R04960, EC 2.3.1.179, 2.3.1.41). Catalysed by 3-oxoacyl-[acyl-carrier-protein] synthase I: fabB, YPC_2702; 3-oxoacyl-[acyl-carrier-protein] synthase II: fabF, YPC_2735.
(14) 3-Oxodecanoyl-[acp] => (3R)-3-Hydroxydecanoyl-[acyl-carrier protein]. (3R)-3-Hydroxydecanoyl-[acyl-carrier protein] + NADP+ <=> 3-Oxodecanoyl-[acp] + NADPH (R04534, EC 1.1.1.100). Catalysed by 3-oxoacyl-[acyl-carrier protein] reductase: fabG, YPC_2701.
(15) (3R)-3-Hydroxydecanoyl-[acyl-carrier protein] => trans-Dec-2-enoyl-[acp]. (3R)-3-Hydroxydecanoyl-[acyl-carrier protein] <=> trans-Dec-2-enoyl-[acp] + H2O (R04535, EC 4.2.1.59). Catalysed by 3-hydroxyacyl-[acyl-carrier protein] dehydratase / trans-2-decenoyl-[acyl-carrier protein] isomerase: fabA; 3-hydroxyacyl-[acyl-carrier-protein] dehydratase: fabZ, YPC_2703.
(16) trans-Dec-2-enoyl-[acp] => Decanoyl-[acp]. Decanoyl-[acp] + NAD+ <=> trans-Dec-2-enoyl-[acp] + NADH + H+ (R04961, EC 1.3.1.9). Catalysed by enoyl-[acyl-carrier protein] reductase / trans-2-enoyl-CoA reductase (NAD+): YPC_4625.
(17) Decanoyl-[acp] + Malonyl-[acyl-carrier protein] => 3-Oxododecanoyl-[acp]. Decanoyl-[acp] + Malonyl-[acyl-carrier protein] <=> 3-Oxododecanoyl-[acp] + CO2 + Acyl-carrier protein (R04963, EC 2.3.1.179, 2.3.1.41). Catalysed by 3-oxoacyl-[acyl-carrier-protein] synthase I: fabB, YPC_2702; 3-oxoacyl-[acyl-carrier-protein] synthase II: fabF, YPC_2735.
(18) 3-Oxododecanoyl-[acp] => (3R)-3-Hydroxydodecanoyl-[acyl-carrier protein]. (3R)-3-Hydroxydodecanoyl-[acyl-carrier protein] + NADP+ <=> 3-Oxododecanoyl-[acp] + NADPH + H+ (R04964, EC 1.1.1.100). Catalysed by 3-oxoacyl-[acyl-carrier protein] reductase: fabG, YPC_2701.
(19) (3R)-3-Hydroxydodecanoyl-[acyl-carrier protein] => trans-Dodec-2-enoyl-[acp]. (3R)-3-Hydroxydodecanoyl-[acyl-carrier protein] <=> trans-Dodec-2-enoyl-[acp] + H2O (R04965, EC 4.2.1.59). Catalysed by 3-hydroxyacyl-[acyl-carrier protein] dehydratase / trans-2-decenoyl-[acyl-carrier protein] isomerase: fabA; 3-hydroxyacyl-[acyl-carrier-protein] dehydratase: fabZ, YPC_2703.
(20) trans-Dodec-2-enoyl-[acp] => Dodecanoyl-[acyl-carrier protein]. Dodecanoyl-[acyl-carrier protein] + NAD+ <=> trans-Dodec-2-enoyl-[acp] + NADH + H+ (R04724, EC 1.3.1.9). Catalysed by enoyl-[acyl-carrier protein] reductase / trans-2-enoyl-CoA reductase (NAD+): YPC_4625.
(21) Dodecanoyl-[acyl-carrier protein] + Malonyl-[acyl-carrier protein] => 3-Oxotetradecanoyl-[acp]. Dodecanoyl-[acyl-carrier protein] + Malonyl-[acyl-carrier protein] <=> 3-Oxotetradecanoyl-[acp] + CO2 + Acyl-carrier protein (R04726, EC 2.3.1.179, 2.3.1.41). Catalysed by 3-oxoacyl-[acyl-carrier-protein] synthase I: fabB, YPC_2702; 3-oxoacyl-[acyl-carrier-protein] synthase II: fabF, YPC_2735.
(22) 3-Oxotetradecanoyl-[acp] => (3R)-3-Hydroxytetradecanoyl-[acyl-carrier protein]. (3R)-3-Hydroxytetradecanoyl-[acyl-carrier protein] + NADP+ <=> 3-Oxotetradecanoyl-[acp] + NADPH + H+ (R04566, EC 1.1.1.100). Catalysed by 3-oxoacyl-[acyl-carrier protein] reductase: fabG, YPC_2701.
(23) (3R)-3-Hydroxytetradecanoyl-[acyl-carrier protein] => trans-Tetradec-2-enoyl-[acp]. (3R)-3-Hydroxytetradecanoyl-[acyl-carrier protein] <=> trans-Tetradec-2-enoyl-[acp] + H2O (R04568, EC 4.2.1.59). Catalysed by 3-hydroxyacyl-[acyl-carrier protein] dehydratase / trans-2-decenoyl-[acyl-carrier protein] isomerase: fabA; 3-hydroxyacyl-[acyl-carrier-protein] dehydratase: fabZ, YPC_2703.
(24) trans-Tetradec-2-enoyl-[acp] => Tetradecanoyl-[acp]. Tetradecanoyl-[acp] + NAD+ <=> trans-Tetradec-2-enoyl-[acp] + NADH + H+ (R04966, EC 1.3.1.9). Catalysed by enoyl-[acyl-carrier protein] reductase / trans-2-enoyl-CoA reductase (NAD+): YPC_4625.
(25) Tetradecanoyl-[acp] + Malonyl-[acyl-carrier protein] => 3-Oxohexadecanoyl-[acp]. Tetradecanoyl-[acp] + Malonyl-[acyl-carrier protein] <=> 3-Oxohexadecanoyl-[acp] + CO2 + Acyl-carrier protein (R04968, EC 2.3.1.179, 2.3.1.41). Catalysed by 3-oxoacyl-[acyl-carrier-protein] synthase I: fabB, YPC_2702; 3-oxoacyl-[acyl-carrier-protein] synthase II: fabF, YPC_2735.
(26) 3-Oxohexadecanoyl-[acp] => (3R)-3-Hydroxypalmitoyl-[acyl-carrier protein]. (3R)-3-Hydroxypalmitoyl-[acyl-carrier protein] + NADP+ <=> 3-Oxohexadecanoyl-[acp] + NADPH + H+ (R04543, EC 1.1.1.100). Catalysed by 3-oxoacyl-[acyl-carrier protein] reductase: fabG, YPC_2701.
(27) (3R)-3-Hydroxypalmitoyl-[acyl-carrier protein] => trans-Hexadec-2-enoyl-[acp]. (3R)-3-Hydroxypalmitoyl-[acyl-carrier protein] <=> trans-Hexadec-2-enoyl-[acp] + H2O (R04544, EC 4.2.1.59). Catalysed by 3-hydroxyacyl-[acyl-carrier protein] dehydratase / trans-2-decenoyl-[acyl-carrier protein] isomerase: fabA; 3-hydroxyacyl-[acyl-carrier-protein] dehydratase: fabZ, YPC_2703.
(28) trans-Hexadec-2-enoyl-[acp] => Hexadecanoyl-[acp]. Hexadecanoyl-[acp] + NAD+ <=> trans-Hexadec-2-enoyl-[acp] + NADH + H+ (R04969, EC 1.3.1.9). Catalysed by enoyl-[acyl-carrier protein] reductase / trans-2-enoyl-CoA reductase (NAD+): YPC_4625.

beta-Oxidation (module M00087, complete in this genome)
(1) Palmitoyl-CoA => trans-Hexadec-2-enoyl-CoA. Palmitoyl-CoA + FAD <=> trans-Hexadec-2-enoyl-CoA + FADH2 (R01279, EC 1.3.99.-). Catalysed by acyl-CoA dehydrogenase: fadE (YPC_3538).
(2) trans-Hexadec-2-enoyl-CoA <=> (S)-3-Hydroxyhexadecanoyl-CoA. (S)-3-Hydroxyhexadecanoyl-CoA <=> trans-Hexadec-2-enoyl-CoA + H2O (R04738, EC 4.2.1.17). Catalysed by 3-hydroxyacyl-CoA dehydrogenase / enoyl-CoA hydratase / 3-hydroxybutyryl-CoA epimerase: YPC_1498; 3-hydroxyacyl-CoA dehydrogenase / enoyl-CoA hydratase / 3-hydroxybutyryl-CoA epimerase / enoyl-CoA isomerase: fadB (YPC_0474).
(3) (S)-3-Hydroxyhexadecanoyl-CoA <=> 3-Oxopalmitoyl-CoA. (S)-3-Hydroxyhexadecanoyl-CoA + NAD+ <=> 3-Oxopalmitoyl-CoA + NADH + H+ (R04737, EC 1.1.1.35). Catalysed by 3-hydroxyacyl-CoA dehydrogenase / enoyl-CoA hydratase / 3-hydroxybutyryl-CoA epimerase: YPC_1498; 3-hydroxyacyl-CoA dehydrogenase / enoyl-CoA hydratase / 3-hydroxybutyryl-CoA epimerase / enoyl-CoA isomerase: fadB.
(4) 3-Oxopalmitoyl-CoA <=> Tetradecanoyl-CoA + Acetyl-CoA. Tetradecanoyl-CoA + Acetyl-CoA <=> CoA + 3-Oxopalmitoyl-CoA (R03991, EC 2.3.1.16). Catalysed by acetyl-CoA acyltransferase: fadA (YPC_0473), fadI (YPC_1497).
(5) Tetradecanoyl-CoA => trans-Tetradec-2-enoyl-CoA. Tetradecanoyl-CoA + FAD <=> trans-Tetradec-2-enoyl-CoA + FADH2 (R03990, EC 1.3.99.-). Catalysed by acyl-CoA dehydrogenase: fadE.
(6) trans-Tetradec-2-enoyl-CoA <=> (S)-3-Hydroxytetradecanoyl-CoA. (S)-3-Hydroxytetradecanoyl-CoA <=> trans-Tetradec-2-enoyl-CoA + H2O (R04740, EC 4.2.1.17). Catalysed by 3-hydroxyacyl-CoA dehydrogenase / enoyl-CoA hydratase / 3-hydroxybutyryl-CoA epimerase: YPC_1498; 3-hydroxyacyl-CoA dehydrogenase / enoyl-CoA hydratase / 3-hydroxybutyryl-CoA epimerase / enoyl-CoA isomerase: fadB.
(7) (S)-3-Hydroxytetradecanoyl-CoA <=> 3-Oxotetradecanoyl-CoA. (S)-3-Hydroxytetradecanoyl-CoA + NAD+ <=> 3-Oxotetradecanoyl-CoA + NADH (R04739, EC 1.1.1.35). Catalysed by 3-hydroxyacyl-CoA dehydrogenase / enoyl-CoA hydratase / 3-hydroxybutyryl-CoA epimerase: YPC_1498; 3-hydroxyacyl-CoA dehydrogenase / enoyl-CoA hydratase / 3-hydroxybutyryl-CoA epimerase / enoyl-CoA isomerase: fadB.
(8) 3-Oxotetradecanoyl-CoA <=> Lauroyl-CoA + Acetyl-CoA. Lauroyl-CoA + Acetyl-CoA <=> CoA + 3-Oxotetradecanoyl-CoA (R03858, EC 2.3.1.16). Catalysed by acetyl-CoA acyltransferase: fadA, fadI.
(9) Lauroyl-CoA => 2-trans-Dodecenoyl-CoA. Lauroyl-CoA + FAD <=> 2-trans-Dodecenoyl-CoA + FADH2 (R03857, EC 1.3.99.-). Catalysed by acyl-CoA dehydrogenase: fadE.
(10) 2-trans-Dodecenoyl-CoA <=> (S)-3-Hydroxydodecanoyl-CoA. (S)-3-Hydroxydodecanoyl-CoA <=> 2-trans-Dodecenoyl-CoA + H2O (R04170, EC 4.2.1.17). Catalysed by 3-hydroxyacyl-CoA dehydrogenase / enoyl-CoA hydratase / 3-hydroxybutyryl-CoA epimerase: YPC_1498; 3-hydroxyacyl-CoA dehydrogenase / enoyl-CoA hydratase / 3-hydroxybutyryl-CoA epimerase / enoyl-CoA isomerase: fadB.
(11) (S)-3-Hydroxydodecanoyl-CoA <=> 3-Oxododecanoyl-CoA. (S)-3-Hydroxydodecanoyl-CoA + NAD+ <=> 3-Oxododecanoyl-CoA + NADH + H+ (R04741, EC 1.1.1.35). Catalysed by 3-hydroxyacyl-CoA dehydrogenase / enoyl-CoA hydratase / 3-hydroxybutyryl-CoA epimerase: YPC_1498; 3-hydroxyacyl-CoA dehydrogenase / enoyl-CoA hydratase / 3-hydroxybutyryl-CoA epimerase / enoyl-CoA isomerase: fadB.
(12) 3-Oxododecanoyl-CoA <=> Decanoyl-CoA + Acetyl-CoA. Decanoyl-CoA + Acetyl-CoA <=> CoA + 3-Oxododecanoyl-CoA (R04742, EC 2.3.1.16). Catalysed by acetyl-CoA acyltransferase: fadA, fadI.
(13) Decanoyl-CoA => trans-Dec-2-enoyl-CoA. Decanoyl-CoA + FAD <=> trans-Dec-2-enoyl-CoA + FADH2 (R04754, EC 1.3.99.-). Catalysed by acyl-CoA dehydrogenase: fadE.
(14) trans-Dec-2-enoyl-CoA <=> (S)-Hydroxydecanoyl-CoA. (S)-Hydroxydecanoyl-CoA <=> trans-Dec-2-enoyl-CoA + H2O (R04744, EC 4.2.1.17). Catalysed by 3-hydroxyacyl-CoA dehydrogenase / enoyl-CoA hydratase / 3-hydroxybutyryl-CoA epimerase: YPC_1498; 3-hydroxyacyl-CoA dehydrogenase / enoyl-CoA hydratase / 3-hydroxybutyryl-CoA epimerase / enoyl-CoA isomerase: fadB.
(15) (S)-Hydroxydecanoyl-CoA <=> 3-Oxodecanoyl-CoA. Reaction R04743. No gene is listed for this step.
(16) 3-Oxodecanoyl-CoA <=> Octanoyl-CoA + Acetyl-CoA. Octanoyl-CoA + Acetyl-CoA <=> CoA + 3-Oxodecanoyl-CoA (R03778, EC 2.3.1.16). Catalysed by acetyl-CoA acyltransferase: fadA, fadI.
(17) Octanoyl-CoA => trans-Oct-2-enoyl-CoA. Octanoyl-CoA + FAD <=> trans-Oct-2-enoyl-CoA + FADH2 (R03777, EC 1.3.99.-). Catalysed by acyl-CoA dehydrogenase: fadE.
(18) trans-Oct-2-enoyl-CoA <=> (S)-3-Hydroxyoctanoyl-CoA. (S)-3-Hydroxyoctanoyl-CoA <=> trans-Oct-2-enoyl-CoA + H2O (R04746, EC 4.2.1.17). Catalysed by 3-hydroxyacyl-CoA dehydrogenase / enoyl-CoA hydratase / 3-hydroxybutyryl-CoA epimerase: YPC_1498; 3-hydroxyacyl-CoA dehydrogenase / enoyl-CoA hydratase / 3-hydroxybutyryl-CoA epimerase / enoyl-CoA isomerase: fadB.
(19) (S)-3-Hydroxyoctanoyl-CoA <=> 3-Oxooctanoyl-CoA. (S)-3-Hydroxyoctanoyl-CoA + NAD+ <=> 3-Oxooctanoyl-CoA + NADH + H+ (R04745, EC 1.1.1.35). Catalysed by 3-hydroxyacyl-CoA dehydrogenase / enoyl-CoA hydratase / 3-hydroxybutyryl-CoA epimerase: YPC_1498; 3-hydroxyacyl-CoA dehydrogenase / enoyl-CoA hydratase / 3-hydroxybutyryl-CoA epimerase / enoyl-CoA isomerase: fadB.
(20) 3-Oxooctanoyl-CoA <=> Hexanoyl-CoA + Acetyl-CoA. Hexanoyl-CoA + Acetyl-CoA <=> CoA + 3-Oxooctanoyl-CoA (R04747, EC 2.3.1.16). Catalysed by acetyl-CoA acyltransferase: fadA, fadI.
(21) Hexanoyl-CoA => trans-Hex-2-enoyl-CoA. Hexanoyl-CoA + FAD <=> trans-Hex-2-enoyl-CoA + FADH2 (R04751, EC 1.3.99.-). Catalysed by acyl-CoA dehydrogenase: fadE.
(22) trans-Hex-2-enoyl-CoA <=> (S)-Hydroxyhexanoyl-CoA. (S)-Hydroxyhexanoyl-CoA <=> trans-Hex-2-enoyl-CoA + H2O (R04749, EC 4.2.1.17). Catalysed by 3-hydroxyacyl-CoA dehydrogenase / enoyl-CoA hydratase / 3-hydroxybutyryl-CoA epimerase: YPC_1498; 3-hydroxyacyl-CoA dehydrogenase / enoyl-CoA hydratase / 3-hydroxybutyryl-CoA epimerase / enoyl-CoA isomerase: fadB.
(23) (S)-Hydroxyhexanoyl-CoA <=> 3-Oxohexanoyl-CoA. (S)-Hydroxyhexanoyl-CoA + NAD+ <=> 3-Oxohexanoyl-CoA + NADH + H+ (R04748, EC 1.1.1.35). Catalysed by 3-hydroxyacyl-CoA dehydrogenase / enoyl-CoA hydratase / 3-hydroxybutyryl-CoA epimerase: YPC_1498; 3-hydroxyacyl-CoA dehydrogenase / enoyl-CoA hydratase / 3-hydroxybutyryl-CoA epimerase / enoyl-CoA isomerase: fadB.
(24) 3-Oxohexanoyl-CoA <=> Butanoyl-CoA + Acetyl-CoA. Acetyl-CoA + Butanoyl-CoA <=> CoA + 3-Oxohexanoyl-CoA (R01177, EC 2.3.1.16). Catalysed by acetyl-CoA acyltransferase: fadA, fadI.
(25) Butanoyl-CoA <=> Crotonoyl-CoA. Butanoyl-CoA + FAD <=> FADH2 + Crotonoyl-CoA (R01175, EC 1.3.99.-). Catalysed by acyl-CoA dehydrogenase: fadE.
(26) Crotonoyl-CoA <=> (S)-3-Hydroxybutanoyl-CoA. (S)-3-Hydroxybutanoyl-CoA <=> Crotonoyl-CoA + H2O (R03026, EC 4.2.1.17). Catalysed by 3-hydroxyacyl-CoA dehydrogenase / enoyl-CoA hydratase / 3-hydroxybutyryl-CoA epimerase: YPC_1498; 3-hydroxyacyl-CoA dehydrogenase / enoyl-CoA hydratase / 3-hydroxybutyryl-CoA epimerase / enoyl-CoA isomerase: fadB.
(27) (S)-3-Hydroxybutanoyl-CoA <=> Acetoacetyl-CoA. (S)-3-Hydroxybutanoyl-CoA + NAD+ <=> Acetoacetyl-CoA + NADH + H+ (R01975, EC 1.1.1.35). Catalysed by 3-hydroxyacyl-CoA dehydrogenase / enoyl-CoA hydratase / 3-hydroxybutyryl-CoA epimerase: YPC_1498; 3-hydroxyacyl-CoA dehydrogenase / enoyl-CoA hydratase / 3-hydroxybutyryl-CoA epimerase / enoyl-CoA isomerase: fadB.
(28) Acetoacetyl-CoA <=> Acetyl-CoA. 2 Acetyl-CoA <=> CoA + Acetoacetyl-CoA (R00238, EC 2.3.1.16). Catalysed by acetyl-CoA acyltransferase: fadA, fadI.

Fatty acid biosynthesis, initiation (module M00082, complete in this genome)
(1) Acetyl-CoA => Malonyl-CoA. ATP + Acetyl-CoA + HCO3- <=> ADP + Orthophosphate + Malonyl-CoA (R00742, EC 6.4.1.2). Catalysed by acetyl-CoA carboxylase, biotin carboxylase subunit: accC (YPC_4349); acetyl-CoA carboxylase carboxyl transferase subunit alpha: accA (YPC_1099); acetyl-CoA carboxylase carboxyl transferase subunit beta: accD (YPC_1521); acetyl-CoA carboxylase biotin carboxyl carrier protein: accB (YPC_4348).
(2) Malonyl-CoA => Malonyl-[acyl-carrier protein]. Malonyl-CoA + Acyl-carrier protein <=> CoA + Malonyl-[acyl-carrier protein] (R01626, EC 2.3.1.39). Catalysed by [acyl-carrier-protein] S-malonyltransferase: fabD (YPC_1695), YPC_2693.
(3) From the substrate of step 1: Acetyl-CoA => Acetyl-[acyl-carrier protein]. Reaction R01624. No gene is listed for this step.
(4) Acetyl-[acyl-carrier protein] + Malonyl-[acyl-carrier protein] => Acetoacetyl-[acp]. Reaction R04355 (fabB, YPC_2702, fabF, YPC_2735), as in step 1 of module M00083.
* Alternative to steps 3-4: Acetyl-CoA + Malonyl-[acyl-carrier protein] => Acetoacetyl-[acp]. Acetyl-CoA + Malonyl-[acyl-carrier protein] <=> Acetoacetyl-[acp] + CoA + CO2 (R10707, EC 2.3.1.180). Catalysed by 3-oxoacyl-[acyl-carrier-protein] synthase III: fabH (YPC_1694).

Further reactions
* Hexadecanoic acid => Palmitoyl-CoA. ATP + Hexadecanoic acid + CoA <=> AMP + Palmitoyl-CoA + Diphosphate (R01280, EC 6.2.1.3). Catalysed by long-chain-fatty-acid---CoA ligase: fadD (YPC_2238), YPC_4050.
* Hexadecanoyl-[acp] => 3-Oxostearoyl-[acp]. Hexadecanoyl-[acp] + Malonyl-[acyl-carrier protein] <=> 3-Oxostearoyl-[acp] + Acyl-carrier protein + CO2 (R07762, EC 2.3.1.179, 2.3.1.41). Catalysed by 3-oxoacyl-[acyl-carrier-protein] synthase I: fabB, YPC_2702; 3-oxoacyl-[acyl-carrier-protein] synthase II: fabF, YPC_2735.
* 3-Oxostearoyl-[acp] => (3R)-3-Hydroxyoctadecanoyl-[acyl-carrier protein]. 3-Oxostearoyl-[acp] + NADPH + H+ <=> (3R)-3-Hydroxyoctadecanoyl-[acyl-carrier protein] + NADP+ (R07763, EC 1.1.1.100). Catalysed by 3-oxoacyl-[acyl-carrier protein] reductase: fabG, YPC_2701.
* (3R)-3-Hydroxyoctadecanoyl-[acyl-carrier protein] => (2E)-Octadecenoyl-[acp]. (3R)-3-Hydroxyoctadecanoyl-[acyl-carrier protein] <=> (2E)-Octadecenoyl-[acp] + H2O (R07764, EC 2.3.1.-, 4.2.1.-). Catalysed by 3-hydroxyacyl-[acyl-carrier-protein] dehydratase: fabZ, YPC_2703.

Modules complete in this genome
* beta-Oxidation, acyl-CoA synthesis (M00086)
* Fatty acid biosynthesis, initiation (M00082)
* Fatty acid biosynthesis, elongation (M00083)
* beta-Oxidation (M00087)
